# Nucleotide metabolism - Pectobacterium parmentieri RNS 08-42-1A
KEGG pathway ppar01232
Organism: Pectobacterium parmentieri RNS 08-42-1A (Prokaryotes > Bacteria > Enterobacteria > Pectobacterium)
Projected from a reference pathway through KEGG orthologs, so not all of it need apply to this organism.
Class: Pathway map

[Deoxyribonucleotide biosynthesis, ADP/GDP/CDP/UDP => dATP/dGTP/dCTP/dUTP (module M00053, complete in this genome)]
(1) ADP => dADP. dADP + Thioredoxin disulfide + H2O <=> Thioredoxin + ADP (R02017, EC 1.17.4.1). Catalysed by ribonucleoside-diphosphate reductase alpha chain: A8F97_02585, A8F97_13160; ribonucleoside-diphosphate reductase beta chain: A8F97_02580, A8F97_13165.
(2) dADP <=> dATP. ATP + dADP <=> ADP + dATP (R01137, EC 2.7.4.6). Catalysed by nucleoside-diphosphate kinase: A8F97_12585.
(3) New starting compound: GDP => dGDP. dGDP + Thioredoxin disulfide + H2O <=> GDP + Thioredoxin (R02019, EC 1.17.4.1). Catalysed by ribonucleoside-diphosphate reductase alpha chain: A8F97_02585, A8F97_13160; ribonucleoside-diphosphate reductase beta chain: A8F97_02580, A8F97_13165.
(4) dGDP <=> dGTP. ATP + dGDP <=> ADP + dGTP (R01857, EC 2.7.4.6). Catalysed by nucleoside-diphosphate kinase: A8F97_12585.
(5) New starting compound: CDP => dCDP. dCDP + Thioredoxin disulfide + H2O <=> Thioredoxin + CDP (R02024, EC 1.17.4.1). Catalysed by ribonucleoside-diphosphate reductase alpha chain: A8F97_02585, A8F97_13160; ribonucleoside-diphosphate reductase beta chain: A8F97_02580, A8F97_13165.
(6) dCDP <=> dCTP. ATP + dCDP <=> ADP + dCTP (R02326, EC 2.7.4.6). Catalysed by nucleoside-diphosphate kinase: A8F97_12585.
(7) New starting compound: UDP <=> dUDP. dUDP + Thioredoxin disulfide + H2O <=> Thioredoxin + UDP (R02018, EC 1.17.4.1). Catalysed by ribonucleoside-diphosphate reductase alpha chain: A8F97_02585, A8F97_13160; ribonucleoside-diphosphate reductase beta chain: A8F97_02580, A8F97_13165.
(8) dUDP <=> dUTP. ATP + dUDP <=> ADP + dUTP (R02331, EC 2.7.4.6). Catalysed by nucleoside-diphosphate kinase: A8F97_12585.

[Pyrimidine deoxyribonucleotide biosynthesis, UDP => dTTP (module M00938, complete in this genome)]
(1) UDP <=> dUDP. Reaction R02018 (A8F97_02585, A8F97_13160, A8F97_02580, A8F97_13165), as in step 7 of module M00053.
(2) dUDP <=> dUTP. Reaction R02331 (A8F97_12585), as in step 8 of module M00053.
(3) dUTP => dUMP. dUTP + H2O <=> dUMP + Diphosphate (R02100, EC 3.6.1.23). Catalysed by dUTP diphosphatase: A8F97_19480.
(4) dUMP => dTMP. dUMP + 5,10-Methylenetetrahydrofolate <=> Dihydrofolate + dTMP (R02101, EC 2.1.1.45). Catalysed by thymidylate synthase: A8F97_01670.
(5) dTMP => dTDP. ATP + dTMP <=> ADP + dTDP (R02094, EC 2.7.4.9). Catalysed by dTMP kinase: A8F97_04630.
(6) dTDP <=> dTTP. ATP + dTDP <=> ADP + dTTP (R02093, EC 2.7.4.6). Catalysed by nucleoside-diphosphate kinase: A8F97_12585.

[Pyrimidine ribonucleotide biosynthesis, UMP => UDP/UTP,CDP/CTP (module M00052, complete in this genome)]
(1) UMP <=> UDP. ATP + UMP <=> ADP + UDP (R00158, EC 2.7.4.22). Catalysed by uridylate kinase: A8F97_01870.
(2) UDP <=> UTP. ATP + UDP <=> ADP + UTP (R00156, EC 2.7.4.6). Catalysed by nucleoside-diphosphate kinase: A8F97_12585.
(3) UTP => CTP. ATP + UTP + Ammonia <=> ADP + Orthophosphate + CTP (R00571, EC 6.3.4.2). Catalysed by CTP synthase: A8F97_00895. Alternatively: ATP + UTP + L-Glutamine + H2O <=> ADP + Orthophosphate + CTP + L-Glutamate (R00573, EC 6.3.4.2). Catalysed by CTP synthase: A8F97_00895.
(4) CTP <=> CDP. ATP + CDP <=> ADP + CTP (R00570, EC 2.7.4.6). Catalysed by nucleoside-diphosphate kinase: A8F97_12585.

[Adenine ribonucleotide biosynthesis, IMP => ADP,ATP (module M00049, complete in this genome)]
(1) IMP => N6-(1,2-Dicarboxyethyl)-AMP. GTP + IMP + L-Aspartate <=> GDP + Orthophosphate + N6-(1,2-Dicarboxyethyl)-AMP (R01135, EC 6.3.4.4). Catalysed by adenylosuccinate synthase: A8F97_21940.
(2) N6-(1,2-Dicarboxyethyl)-AMP => AMP. N6-(1,2-Dicarboxyethyl)-AMP <=> Fumarate + AMP (R01083, EC 4.3.2.2). Catalysed by adenylosuccinate lyase: A8F97_08115, A8F97_20565.
(3) AMP <=> ADP. ATP + AMP <=> 2 ADP (R00127, EC 2.7.4.3). Catalysed by adenylate kinase: A8F97_02495.
(4) ADP <=> ATP. ATP + NDP <=> ADP + Nucleoside triphosphate (R00331, EC 2.7.4.6). Catalysed by nucleoside-diphosphate kinase: A8F97_12585.

[Guanine ribonucleotide biosynthesis, IMP => GDP,GTP (module M00050, partly present)]
(1) IMP => Xanthosine 5'-phosphate. Reaction R01130. No gene is listed for this step.
(2) Xanthosine 5'-phosphate => GMP. ATP + Xanthosine 5'-phosphate + Ammonia <=> AMP + Diphosphate + GMP (R01230, EC 6.3.5.2). Catalysed by GMP synthase (glutamine-hydrolysing): A8F97_11150, A8F97_12510. Alternatively: ATP + Xanthosine 5'-phosphate + L-Glutamine + H2O <=> AMP + Diphosphate + GMP + L-Glutamate (R01231, EC 6.3.5.2). Catalysed by GMP synthase (glutamine-hydrolysing): A8F97_11150, A8F97_12510.
(3) GMP <=> GDP. ATP + GMP <=> ADP + GDP (R00332, EC 2.7.4.8). Catalysed by guanylate kinase: A8F97_18990.
(4) GDP <=> GTP. ATP + GDP <=> ADP + GTP (R00330, EC 2.7.4.6). Catalysed by nucleoside-diphosphate kinase: A8F97_12585.

[Adenine ribonucleotide degradation, AMP => Urate (module M00958, partly present)]
(1) AMP => IMP. Reaction R00181. No gene is listed for this step.
(2) IMP => Inosine. IMP + H2O <=> Inosine + Orthophosphate (R01126, EC 3.1.3.5, 3.1.3.-). Catalysed by 5'-nucleotidase / UDP-sugar diphosphatase: ushA (A8F97_02510); GMP/IMP 5'-nucleotidase: A8F97_21130.
(3) From the substrate of step 1: AMP => Adenosine. AMP + H2O <=> Adenosine + Orthophosphate (R00183, EC 3.1.3.5). Catalysed by 5'-nucleotidase / UDP-sugar diphosphatase: ushA.
(4) Adenosine => Inosine. Adenosine + H2O <=> Inosine + Ammonia (R01560, EC 3.5.4.4). Catalysed by adenosine deaminase: A8F97_06945; purine-nucleoside/S-methyl-5'-thioadenosine phosphorylase / adenosine deaminase: A8F97_13240.
(5) Inosine <=> Hypoxanthine. Inosine + Orthophosphate <=> Hypoxanthine + alpha-D-Ribose 1-phosphate (R01863, EC 2.4.2.1). Catalysed by purine-nucleoside phosphorylase: A8F97_14830; purine-nucleoside/S-methyl-5'-thioadenosine phosphorylase / adenosine deaminase: A8F97_13240; purine/pyrimidine-nucleoside phosphorylase: A8F97_02095.
(6) Hypoxanthine => Xanthine. Reaction R01768 or R01769. No gene is listed for this step.
(7) Xanthine => Urate. Reaction R02103 or R02107. No gene is listed for this step.

[Guanine ribonucleotide degradation, GMP => Urate (module M00959, partly present)]
(1) GMP => Guanosine. GMP + H2O <=> Guanosine + Orthophosphate (R01227, EC 3.1.3.5, 3.1.3.-). Catalysed by 5'-nucleotidase / UDP-sugar diphosphatase: ushA; GMP/IMP 5'-nucleotidase: A8F97_21130.
(2) Guanosine <=> Guanine. Guanosine + Orthophosphate <=> Guanine + alpha-D-Ribose 1-phosphate (R02147, EC 2.4.2.1). Catalysed by purine-nucleoside phosphorylase: A8F97_14830; purine-nucleoside/S-methyl-5'-thioadenosine phosphorylase / adenosine deaminase: A8F97_13240; purine/pyrimidine-nucleoside phosphorylase: A8F97_02095.
(3) Guanine => Xanthine. Reaction R01676. No gene is listed for this step.
(4) Xanthine => Urate. Reaction R02103 or R02107. No gene is listed for this step.

[Further reactions]
- AMP => Adenine. AMP + H2O <=> Adenine + D-Ribose 5-phosphate (R00182, EC 3.2.2.4). Catalysed by AMP nucleosidase: A8F97_09710; pyrimidine/purine-5'-nucleotide nucleosidase: A8F97_01800.
- Adenine <=> AMP. AMP + Diphosphate <=> Adenine + 5-Phospho-alpha-D-ribose 1-diphosphate (R00190, EC 2.4.2.7). Catalysed by adenine phosphoribosyltransferase: A8F97_02470.
- Hypoxanthine => IMP. IMP + Diphosphate <=> Hypoxanthine + 5-Phospho-alpha-D-ribose 1-diphosphate (R01132, EC 2.4.2.8). Catalysed by hypoxanthine phosphoribosyltransferase: A8F97_13125.
- GMP => IMP. IMP + Ammonia + NADP+ <=> GMP + NADPH + H+ (R01134, EC 1.7.1.7). Catalysed by GMP reductase: A8F97_22675.
- dGTP => Deoxyguanosine. dGTP + H2O <=> Deoxyguanosine + Triphosphate (R01856, EC 3.1.5.1). Catalysed by dGTPase: A8F97_12995.
- dGMP => Deoxyguanosine. dGMP + H2O <=> Deoxyguanosine + Orthophosphate (R01968, EC 3.1.3.5, 3.1.3.89). Catalysed by 5'-deoxynucleotidase: A8F97_11315; 5'-nucleotidase / UDP-sugar diphosphatase: ushA.
- Deoxyguanosine <=> Guanine. Deoxyguanosine + Orthophosphate <=> Guanine + 2-Deoxy-D-ribose 1-phosphate (R01969, EC 2.4.2.1). Catalysed by purine-nucleoside phosphorylase: A8F97_14830.
- Guanine => GMP. GMP + Diphosphate <=> Guanine + 5-Phospho-alpha-D-ribose 1-diphosphate (R01229, EC 2.4.2.22, 2.4.2.8). Catalysed by hypoxanthine phosphoribosyltransferase: A8F97_13125; xanthine phosphoribosyltransferase: A8F97_01460.
- dGMP <=> dGDP. ATP + dGMP <=> ADP + dGDP (R02090, EC 2.7.4.8). Catalysed by guanylate kinase: A8F97_18990.
- CMP => Cytosine. CMP + H2O <=> Cytosine + D-Ribose 5-phosphate (R00510, EC 3.2.2.10). Catalysed by pyrimidine/purine-5'-nucleotide nucleosidase: A8F97_01800.
- Uracil => UMP. UMP + Diphosphate <=> Uracil + 5-Phospho-alpha-D-ribose 1-diphosphate (R00966, EC 2.4.2.9). Catalysed by uracil phosphoribosyltransferase: A8F97_02720.
- UMP => Uridine. UMP + H2O <=> Uridine + Orthophosphate (R00963, EC 3.1.3.5). Catalysed by 5'-nucleotidase / UDP-sugar diphosphatase: ushA.
- Uridine => UMP. ATP + Uridine <=> ADP + UMP (R00964, EC 2.7.1.48). Catalysed by uridine kinase: A8F97_03485.
- UMP => Uracil. UMP + H2O <=> Uracil + D-Ribose 5-phosphate (R12955, EC 3.2.2.10). Catalysed by pyrimidine/purine-5'-nucleotide nucleosidase: A8F97_01800.
- Uridine => UMP. GTP + Uridine <=> GDP + UMP (R00968, EC 2.7.1.48). Catalysed by uridine kinase: A8F97_03485.
- Uridine <=> Uracil. Uridine + Orthophosphate <=> Uracil + alpha-D-Ribose 1-phosphate (R01876, EC 2.4.2.2, 2.4.2.3). Catalysed by uridine phosphorylase: A8F97_19690; purine/pyrimidine-nucleoside phosphorylase: A8F97_02095.
- CMP => Cytidine. CMP + H2O <=> Cytidine + Orthophosphate (R00511, EC 3.1.3.5). Catalysed by 5'-nucleotidase / UDP-sugar diphosphatase: ushA.
- Cytidine => CMP. ATP + Cytidine <=> ADP + CMP (R00513, EC 2.7.1.48). Catalysed by uridine kinase: A8F97_03485.
- CMP <=> CDP. ATP + CMP <=> ADP + CDP (R00512, EC 2.7.4.25). Catalysed by CMP/dCMP kinase: A8F97_08835.
- Cytidine => CMP. GTP + Cytidine <=> GDP + CMP (R00517, EC 2.7.1.48). Catalysed by uridine kinase: A8F97_03485.
- Cytidine => Uridine. Cytidine + H2O <=> Uridine + Ammonia (R01878, EC 3.5.4.5). Catalysed by cytidine deaminase: A8F97_03820.
- Cytidine <=> Cytosine. Cytidine + Orthophosphate <=> Cytosine + alpha-D-Ribose 1-phosphate (R02296, EC 2.4.2.2). Catalysed by purine/pyrimidine-nucleoside phosphorylase: A8F97_02095.
- dUMP => dUDP. ATP + dUMP <=> ADP + dUDP (R02098, EC 2.7.4.9). Catalysed by dTMP kinase: A8F97_04630.
- dUMP => Deoxyuridine. dUMP + H2O <=> Deoxyuridine + Orthophosphate (R02102, EC 3.1.3.5, 3.1.3.89). Catalysed by 5'-deoxynucleotidase: A8F97_11315; 5'-nucleotidase / UDP-sugar diphosphatase: ushA.
- Deoxyuridine => dUMP. ATP + Deoxyuridine <=> ADP + dUMP (R02099, EC 2.7.1.21). Catalysed by thymidine kinase: A8F97_07215.
- dCMP => Deoxycytidine. dCMP + H2O <=> Deoxycytidine + Orthophosphate (R01664, EC 3.1.3.5, 3.1.3.89). Catalysed by 5'-deoxynucleotidase: A8F97_11315; 5'-nucleotidase / UDP-sugar diphosphatase: ushA.
- dCMP <=> dCDP. ATP + dCMP <=> ADP + dCDP (R01665, EC 2.7.4.25). Catalysed by CMP/dCMP kinase: A8F97_08835.
- Deoxycytidine => Deoxyuridine. Deoxycytidine + H2O <=> Deoxyuridine + Ammonia (R02485, EC 3.5.4.5). Catalysed by cytidine deaminase: A8F97_03820.
- dCTP => dUTP. dCTP + H2O <=> dUTP + Ammonia (R02325, EC 3.5.4.13). Catalysed by dCTP deaminase: A8F97_03490.
- dTMP => Thymidine. dTMP + H2O <=> Thymidine + Orthophosphate (R01569, EC 3.1.3.5, 3.1.3.89). Catalysed by 5'-deoxynucleotidase: A8F97_11315; 5'-nucleotidase / UDP-sugar diphosphatase: ushA.
- Thymidine => dTMP. ATP + Thymidine <=> ADP + dTMP (R01567, EC 2.7.1.21). Catalysed by thymidine kinase: A8F97_07215.
- dTMP => Thymine. dTMP + H2O <=> Thymine + 2-Deoxy-D-ribose 1-phosphate (R12956, EC 3.2.2.10). Catalysed by pyrimidine/purine-5'-nucleotide nucleosidase: A8F97_01800.
- Thymidine <=> Thymine. Thymidine + Orthophosphate <=> Thymine + 2-Deoxy-D-ribose 1-phosphate (R01570, EC 2.4.2.2, 2.4.2.4). Catalysed by thymidine phosphorylase: A8F97_14840; purine/pyrimidine-nucleoside phosphorylase: A8F97_02095.
- dTTP => dTMP. dTTP + H2O <=> dTMP + Diphosphate (R11323, EC 3.6.1.9, 3.6.1.-). Catalysed by nucleoside triphosphate diphosphatase: A8F97_00890; nucleoside triphosphate pyrophosphatase: A8F97_17030.
- Adenosine <=> Adenine. Adenosine + Orthophosphate <=> Adenine + alpha-D-Ribose 1-phosphate (R01561, EC 2.4.2.1). Catalysed by purine-nucleoside phosphorylase: A8F97_14830; purine-nucleoside/S-methyl-5'-thioadenosine phosphorylase / adenosine deaminase: A8F97_13240; purine/pyrimidine-nucleoside phosphorylase: A8F97_02095.
- Xanthine => Xanthosine 5'-phosphate. Xanthosine 5'-phosphate + Diphosphate <=> Xanthine + 5-Phospho-alpha-D-ribose 1-diphosphate (R02142, EC 2.4.2.22, 2.4.2.8). Catalysed by hypoxanthine phosphoribosyltransferase: A8F97_13125; xanthine phosphoribosyltransferase: A8F97_01460.
- Xanthosine 5'-phosphate => Xanthosine. Xanthosine 5'-phosphate + H2O <=> Xanthosine + Orthophosphate (R02719, EC 3.1.3.5). Catalysed by 5'-nucleotidase / UDP-sugar diphosphatase: ushA.
- Xanthosine <=> Xanthine. Xanthosine + Orthophosphate <=> Xanthine + alpha-D-Ribose 1-phosphate (R02297, EC 2.4.2.1). Catalysed by purine-nucleoside phosphorylase: A8F97_14830; purine/pyrimidine-nucleoside phosphorylase: A8F97_02095.
- ATP => AMP. ATP + H2O <=> AMP + Diphosphate (R00087, EC 3.6.1.9). Catalysed by nucleoside triphosphate diphosphatase: A8F97_00890.
- ATP => dATP. ATP + Formate <=> dATP + CO2 + H2O (R11634, EC 1.1.98.6). Catalysed by ribonucleoside-triphosphate reductase (formate): A8F97_16350.
- GTP => GMP. GTP + H2O <=> GMP + Diphosphate (R00426, EC 3.6.1.9). Catalysed by nucleoside triphosphate diphosphatase: A8F97_00890.
- GTP => dGTP. GTP + Formate <=> dGTP + CO2 + H2O (R11633, EC 1.1.98.6). Catalysed by ribonucleoside-triphosphate reductase (formate): A8F97_16350.
- UTP => UMP. UTP + H2O <=> UMP + Diphosphate (R00662, EC 3.6.1.9, 3.6.1.-). Catalysed by nucleoside triphosphate diphosphatase: A8F97_00890; nucleoside triphosphate pyrophosphatase: A8F97_17030; UTP pyrophosphatase: A8F97_00440.
- UTP => dUTP. UTP + Formate <=> dUTP + CO2 + H2O (R11635, EC 1.1.98.6). Catalysed by ribonucleoside-triphosphate reductase (formate): A8F97_16350.
- CTP => CMP. CTP + H2O <=> CMP + Diphosphate (R00515, EC 3.6.1.9, 3.6.1.-). Catalysed by nucleoside triphosphate diphosphatase: A8F97_00890; nucleoside triphosphate pyrophosphatase: A8F97_17030.
- CTP => dCTP. CTP + Formate <=> dCTP + CO2 + H2O (R11636, EC 1.1.98.6). Catalysed by ribonucleoside-triphosphate reductase (formate): A8F97_16350.
- XTP => Xanthosine 5'-phosphate. XTP + H2O <=> Xanthosine 5'-phosphate + Diphosphate (R02720, EC 3.6.1.66). Catalysed by XTP/dITP diphosphohydrolase: A8F97_00590.
- dIDP <=> dITP. ATP + dIDP <=> ADP + dITP (R03530, EC 2.7.4.6). Catalysed by nucleoside-diphosphate kinase: A8F97_12585.
- dITP => 2'-Deoxyinosine 5'-phosphate. dITP + H2O <=> 2'-Deoxyinosine 5'-phosphate + Diphosphate (R03531, EC 3.6.1.66). Catalysed by XTP/dITP diphosphohydrolase: A8F97_00590.
- 2'-Deoxyinosine 5'-phosphate => Deoxyinosine. 2'-Deoxyinosine 5'-phosphate + H2O <=> Deoxyinosine + Orthophosphate (R12958, EC 3.1.3.5, 3.1.3.89). Catalysed by 5'-deoxynucleotidase: A8F97_11315; 5'-nucleotidase / UDP-sugar diphosphatase: ushA.
- Deoxyinosine <=> Hypoxanthine. Deoxyinosine + Orthophosphate <=> Hypoxanthine + 2-Deoxy-D-ribose 1-phosphate (R02748, EC 2.4.2.1). Catalysed by purine-nucleoside phosphorylase: A8F97_14830.
- XTP => XDP. XTP + H2O <=> XDP + Orthophosphate (R12589, EC 3.6.1.73). Catalysed by inosine/xanthosine triphosphatase: A8F97_22150.
- ITP => IDP. ITP + H2O <=> IDP + Orthophosphate (R00719, EC 3.6.1.73). Catalysed by inosine/xanthosine triphosphatase: A8F97_22150.
- IDP <=> ITP. ATP + IDP <=> ADP + ITP (R00722, EC 2.7.4.6). Catalysed by nucleoside-diphosphate kinase: A8F97_12585.
- dAMP <=> dADP. ATP + dAMP <=> ADP + dADP (R01547, EC 2.7.4.3). Catalysed by adenylate kinase: A8F97_02495.
- dAMP => Deoxyadenosine. dAMP + H2O <=> Deoxyadenosine + Orthophosphate (R02088, EC 3.1.3.5, 3.1.3.89). Catalysed by 5'-deoxynucleotidase: A8F97_11315; 5'-nucleotidase / UDP-sugar diphosphatase: ushA.
- Deoxyadenosine => Deoxyinosine. Deoxyadenosine + H2O <=> Deoxyinosine + Ammonia (R02556, EC 3.5.4.4). Catalysed by adenosine deaminase: A8F97_06945.
- Deoxyadenosine <=> Adenine. Deoxyadenosine + Orthophosphate <=> Adenine + 2-Deoxy-D-ribose 1-phosphate (R02557, EC 2.4.2.1). Catalysed by purine-nucleoside phosphorylase: A8F97_14830.

[Modules complete in this genome]
- Adenine ribonucleotide biosynthesis, IMP => ADP,ATP (M00049)
- Pyrimidine ribonucleotide biosynthesis, UMP => UDP/UTP,CDP/CTP (M00052)
- Deoxyribonucleotide biosynthesis, ADP/GDP/CDP/UDP => dATP/dGTP/dCTP/dUTP (M00053)
- Pyrimidine deoxyribonucleotide biosynthesis, UDP => dTTP (M00938)
